Path2Models BMID000000140271: Reactions with no subsystem (part 6 of 6)
Organism: Ferrimonas balearica (strain DSM 9799 / CCM 4581 / PAT)
799 reactions and 587 genes.

668. MNXR21811_i, EC 1.8.99.1
   3 H2O + [DsrC] persulfide ⇌ HSO(3)(-) + a DsrC protein with an intramolecular disulfide bond  (intracellular)

669. MNXR23192_i
   H(+) + HSO(3)(-) ⇌ HSO(3)(-)  (intracellular)

670. Adenosine 3',5'-bisphosphate 3'-phosphohydrolase (MNXR965_i), EC 3.1.3.7
   H2O + adenosine 3',5'-bisphosphate ⇌ AMP + phosphate  (intracellular)
   Genes: MetaCyc_GHY2_231_MONOMER

671. MNXR61961_i, EC 1.1.5.2
   beta-D-glucose + L-glutamine residue ⇌ an ubiquinol + D-glucono-1,5-lactone  (intracellular)

672. MNXR63948_i, EC 1.3.5.2, 1.3.99.11
   (S)-dihydroorotate + L-glutamine residue ⇌ an ubiquinol + orotate  (intracellular)
   Genes: MetaCyc_GHY2_1940_MONOMER

673. citrate hydroxymutase (MNXR30608_i), EC 4.2.1.3
   isocitrate(3-) ⇌ citrate  (intracellular)
   Genes: acnB [Fbal_0376] or acnD [Fbal_3659]

674. 3-isopropylmalate dehydratase (MNXR6217_i), EC 4.2.1.33
   (2S)-2-isopropylmalate(2-) ⇌ (2R,3S)-3-isopropylmalate(2-)  (intracellular)
   Genes: leuC [Fbal_3681] or leuD [Fbal_3680] or MetaCyc_GHY2_3820_MONOMER or MetaCyc_GHY2_3821_MONOMER

675. MNXR20632_i, EC 2.7.11.5
   a phosphorylated isocitrate dehydrogenase + ADP ⇌ an isocitrate dehydrogenase + ATP  (intracellular)
   Genes: MetaCyc_GHY2_798_MONOMER

676. 3-Hydroxy-2-methylpropanoyl-CoA hydrolase (MNXR5724_i), EC 3.1.2.4
   H(+) + CoA + 3-hydroxy-2-isobutyrate ⇌ 3-hydroxy-2-methylpropanoyl-CoA(4-) + H2O  (intracellular)
   Genes: MetaCyc_GHY2_1067_MONOMER

677. MNXR62029_i, EC 4.2.1.17
   H2O + methylacrylyl-CoA ⇌ 3-hydroxy-2-methylpropanoyl-CoA(4-)  (intracellular)
   Genes: MetaCyc_GHY2_1067_MONOMER or MetaCyc_GHY2_3407_MONOMER or MetaCyc_GHY2_1066_MONOMER or MetaCyc_GHY2_3425_MONOMER

678. MNXR37313_i
   beta-D-glucose 1-phosphate(2-) ⇌ alpha-D-glucose 1-phosphate(2-)  (intracellular)

679. MNXR61973_i, EC 2.4.1.1
   limit dextrin + alpha-D-glucose 1-phosphate(2-) ⇌ glycogen + phosphate  (intracellular)

680. MNXR20373_i, EC 2.7.1.6
   H(+) + alpha-D-galactose 1-phosphate(2-) + ADP ⇌ ATP + alpha-D-galactose  (intracellular)

681. MNXR8754_i, EC 5.1.3.3, 5.1.3.-
   beta-D-galactose ⇌ alpha-D-galactose  (intracellular)
   Genes: MetaCyc_GHY2_2491_MONOMER

682. MNXR61689_i, EC 3.2.1.14
   H2O + chitin ⇌ chitodextrin  (intracellular)
   Genes: MetaCyc_GHY2_2592_MONOMER

683. MNXR62643_i, EC 3.2.1.14
   H2O + chitodextrin ⇌ N,N'-diacetylchitobiose  (intracellular)
   Genes: MetaCyc_GHY2_2592_MONOMER

684. MNXR62645_i, EC 3.2.1.52
   H2O + beta-D-GlcpNAc-(1->4)-beta-D-GlcpNAc-(1->4)-beta-D-GlcpNAc ⇌ N-acetyl-D-glucosamine + N,N'-diacetylchitobiose  (intracellular)
   Genes: MetaCyc_GHY2_2610_MONOMER or MetaCyc_GHY2_3051_MONOMER

685. MNXR62644_i, EC 3.2.1.14
   H2O + chitodextrin ⇌ beta-D-GlcpNAc-(1->4)-beta-D-GlcpNAc-(1->4)-beta-D-GlcpNAc  (intracellular)
   Genes: MetaCyc_GHY2_2592_MONOMER

686. MNXR63918_i, EC 3.1.2.-
   H2O + 3-trans,5-cis-tetradecadienoyl-CoA ⇌ H(+) + CoA + 3-trans,5-cis-tetradecadienoate  (intracellular)
   Genes: MetaCyc_GHY2_1046_MONOMER

687. MNXR61645_i, EC 3.1.21.1
   double-stranded DNA ⇌ a 5' phosphodinucleotide + a 5'-phosphooligonucleotide  (intracellular)
   Genes: MetaCyc_GHY2_628_MONOMER

688. MNXR63859_i, EC 3.1.11.5
   double-stranded DNA ⇌ a 5'-phosphooligonucleotide  (intracellular)
   Genes: MetaCyc_GHY2_1350_MONOMER or MetaCyc_GHY2_1351_MONOMER or MetaCyc_GHY2_1352_MONOMER

689. MNXR9199_i, EC 5.4.99.22
   a pseudouridine2605 in 23S rRNA ⇌ a 23S rRNA uridine2605  (intracellular)
   Genes: MetaCyc_GHY2_834_MONOMER or MetaCyc_GHY2_2058_MONOMER or MetaCyc_GHY2_2624_MONOMER

690. D-arabinose-5-phosphate aldose-ketose-isomerase (MNXR300_i), EC 5.3.1.13
   D-arabinose 5-phosphate ⇌ D-ribulose 5-phosphate(2-)  (intracellular)
   Genes: MetaCyc_GHY2_3575_MONOMER

691. MNXR24228_i, EC 3.5.1.28
   GlcNAc-1,6-anhMurNAc-L-Ala-γ-D-Glu-DAP-D-Ala + H2O ⇌ N-acetyl-β-D-glucosamine(anhydrous)-N-acetylmuramate + L-alanyl-gamma-D-glutamyl-meso-diaminopimelate-D-alanine  (intracellular)
   Genes: MetaCyc_GHY2_386_MONOMER or MetaCyc_GHY2_538_MONOMER

692. MNXR63890_i, EC 3.2.1.52
   N-acetyl-beta-D-glucosamine + 1,6-anhydro-N-acetyl-beta-muramate ⇌ N-acetyl-β-D-glucosamine(anhydrous)-N-acetylmuramate + H2O  (intracellular)
   Genes: MetaCyc_GHY2_2610_MONOMER or MetaCyc_GHY2_3051_MONOMER

693. MNXR61562_i, EC 2.4.1.226
   UDP-alpha-D-glucuronate(3-) + N-acetyl-β-D-galactosaminide-[chondroitin/dermatan] ⇌ β-D-glucuronosyl-[chondroitin/dermatan] + UDP  (intracellular)
   Genes: MetaCyc_GHY2_465_MONOMER

694. MNXR21182_i
   4 H2O + 2 a peptidoglycan dimer (mycobacteria) ⇌ H(+) + a peptidoglycan with D,D cross-links (mycobacteria) + 4 D-alanine zwitterion + ω, mono-trans,octa-cis-decaprenyl diphosphate  (intracellular)
   Genes: MetaCyc_GHY2_3338_MONOMER

695. MNXR21372_i, EC 2.4.1.-
   H(+) + ω, mono-trans,octa-cis-decaprenyl diphosphate + a peptidoglycan dimer (mycobacteria) ⇌ 2 N-acetylglucosamine--N-acetylmuramyl-(pentapeptide) pyrophosphoryl-decaprenol  (intracellular)
   Genes: MetaCyc_GHY2_3338_MONOMER

696. MNXR21181_i
   4 H2O + 2 a peptidoglycan dimer (mycobacteria) ⇌ H(+) + a peptidoglycan with L,D cross-links (mycobacteria) + 4 D-alanine zwitterion + ω, mono-trans,octa-cis-decaprenyl diphosphate  (intracellular)

697. D-Ala-D-Ala dipeptidase (MNXR612_i), EC 3.4.13.22, 3.4.17.14
   H2O + D-alanyl-D-alanine ⇌ 2 D-alanine zwitterion  (intracellular)
   Genes: MetaCyc_GHY2_2230_MONOMER

698. MNXR62278_i, EC 3.4.16.4
   H(+) + a peptidoglycan with D,D cross-link (S. aureus) + 4 D-alanine zwitterion + Undecaprenyl diphosphate ⇌ 2 a peptidoglycan dimer (S. aureus) + 3 H2O  (intracellular)
   Genes: MetaCyc_GHY2_853_MONOMER or MetaCyc_GHY2_1995_MONOMER

699. MNXR62347_i, EC 2.4.1.129
   H(+) + a peptidoglycan dimer (S. aureus) + Undecaprenyl diphosphate ⇌ 2 undecaprenyldiphospho-N-acetyl-(N-acetylglucosaminyl)muramoyl-L-alanyl-D-isoglutaminyl-(glycyl)5-L-lysyl-D-alanyl-D-alanine  (intracellular)
   Genes: MetaCyc_GHY2_334_MONOMER or MetaCyc_GHY2_359_MONOMER or MetaCyc_GHY2_857_MONOMER

700. MNXR19851_i, EC 3.4.16.4
   D-alanine zwitterion + a N-acetylglucosamine--N-acetylmuramyl-(tetrapeptide) pyrophosphoryl-undecaprenol ⇌ a lipid II + H2O  (intracellular)
   Genes: MetaCyc_GHY2_853_MONOMER or MetaCyc_GHY2_1995_MONOMER

701. MNXR62358_i, EC 3.4.16.4
   H(+) + a peptidoglycan with D,D cross-link (E. faecium) + 4 D-alanine zwitterion + Undecaprenyl diphosphate ⇌ 2 a peptidoglycan dimer (E. faeciums) + 3 H2O  (intracellular)
   Genes: MetaCyc_GHY2_853_MONOMER or MetaCyc_GHY2_1995_MONOMER

702. MNXR62357_i, EC 2.4.1.129
   H(+) + a peptidoglycan dimer (E. faeciums) + Undecaprenyl diphosphate ⇌ 2 N-acetylmuramoyl-L-alanyl-D-isoglutaminyl-N-(β-D-asparaginyl)-L-lysyl-D-alanyl-D-alanine-diphosphoundecaprenyl-N-acetylglucosamine  (intracellular)
   Genes: MetaCyc_GHY2_334_MONOMER or MetaCyc_GHY2_359_MONOMER or MetaCyc_GHY2_857_MONOMER

703. MNXR62348_i, EC 3.4.16.4
   a peptidoglycan dimer (meso-diaminopimelate containing) + 2 H2O ⇌ a peptidoglycan with D,D cross-links (meso-diaminopimelate containing) + 2 D-alanine zwitterion + Undecaprenyl diphosphate  (intracellular)
   Genes: MetaCyc_GHY2_853_MONOMER or MetaCyc_GHY2_1995_MONOMER

704. MNXR61525_i, EC 2.4.1.129
   undecaprenyldiphosphonato-N-acetyl-(N-acetylglucosaminyl)muramoyl-L-alanyl-gamma-D-glutamyl-L-lysyl-D-alanyl-D-alanine + peptidoglycan ⇌ peptidoglycan + Undecaprenyl diphosphate  (intracellular)
   Genes: MetaCyc_GHY2_334_MONOMER or MetaCyc_GHY2_359_MONOMER or MetaCyc_GHY2_857_MONOMER

705. MNXR62355_i, EC 2.4.1.129
   H(+) + a peptidoglycan dimer (tetrapeptide) + Undecaprenyl diphosphate ⇌ 2 N-acetylmuramoyl-L-alanyl-D-isoglutaminyl-N-(β-D-asparaginyl)-L-lysyl-D-alanine-diphosphoundecaprenyl-N-acetylglucosamine  (intracellular)
   Genes: MetaCyc_GHY2_334_MONOMER or MetaCyc_GHY2_359_MONOMER or MetaCyc_GHY2_857_MONOMER

706. MNXR63920_i, EC 2.4.1.129
   H(+) + a peptidoglycan dimer (meso-diaminopimelate containing) + Undecaprenyl diphosphate ⇌ 2 N-acetylmuramoyl-L-alanyl-D-glutamyl-meso-2,6-diaminopimelyl-D-alanyl-D-alanine-diphosphoundecaprenyl-N-acetylglucosamine  (intracellular)
   Genes: MetaCyc_GHY2_334_MONOMER or MetaCyc_GHY2_359_MONOMER or MetaCyc_GHY2_857_MONOMER

707. MNXR9190_i, EC 5.4.99.25
   a tRNA pseudouridine55 ⇌ a tRNA uridine55  (intracellular)
   Genes: MetaCyc_GHY2_989_MONOMER

708. MNXR9191_i, EC 5.4.99.26
   a tRNA pseudouridine65 ⇌ a tRNA uridine65  (intracellular)
   Genes: MetaCyc_GHY2_989_MONOMER

709. MNXR9192_i, EC 5.4.99.27
   a tRNA pseudouridine13 ⇌ a tRNA uridine13  (intracellular)
   Genes: MetaCyc_GHY2_989_MONOMER

710. MNXR63919_i
   3-trans,5-cis-tetradecadienoyl-CoA ⇌ 2-trans,5-cis-tetradecadienoyl-CoA  (intracellular)

711. MNXR24269_i
   H2O + 2-trans,5-cis-tetradecadienoyl-CoA ⇌ 3-hydroxy-5-cis-tetradecenoyl-CoA  (intracellular)
   Genes: MetaCyc_GHY2_1067_MONOMER or MetaCyc_GHY2_3407_MONOMER

712. MNXR48354_i, EC 5.4.99.12
   a tRNA pseudouridine38-40 ⇌ a tRNA uridine38-40  (intracellular)
   Genes: MetaCyc_GHY2_700_MONOMER or MetaCyc_GHY2_887_MONOMER or MetaCyc_GHY2_989_MONOMER

713. RXN-14026
   CMP + H2O ⇌ cytidine + phosphate  (intracellular)

714. MNXR49336_i, EC 5.2.1.8
   peptidylproline (ω = 180) ⇌ peptidylproline (ω = 0)  (intracellular)
   Genes: MetaCyc_GHY2_797_MONOMER or MetaCyc_GHY2_819_MONOMER or MetaCyc_GHY2_932_MONOMER or MetaCyc_GHY2_1738_MONOMER or MetaCyc_GHY2_2600_MONOMER or MetaCyc_GHY2_2710_MONOMER or MetaCyc_GHY2_2721_MONOMER or MetaCyc_GHY2_3016_MONOMER or MetaCyc_GHY2_3498_MONOMER

715. MNXR20028_i, EC 4.2.99.18
   a 3'-terminal unsaturated sugar + a 5'-phosphopolynucleotide ⇌ a DNA containing abasic site  (intracellular)
   Genes: MetaCyc_GHY2_2318_MONOMER

716. MNXR24138_i, EC 4.2.99.18
   a DNA containing a apyrimidinic site ⇌ a damaged DNA pyrimidine  (intracellular)
   Genes: MetaCyc_GHY2_2318_MONOMER

717. MNXR24324_i, EC 3.1.13.1
   AMP + RNase II substrate with no poly-A tail ⇌ RNase II poly-A substrate mRNA  (intracellular)
   Genes: MetaCyc_GHY2_548_MONOMER or MetaCyc_GHY2_3488_MONOMER

718. MNXR61951_i, EC 2.4.1.-
   H(+) + dTDP + alpha-D-FucNAc4-(1->4)-beta-D-ManNAcA-(1->4)-D-GlcNAc-undecaprenyl diphosphate ⇌ beta-D-ManNAcA-(1->4)-alpha-D-GlcNAc-1-diphospho-ditrans,octacis-undecaprenol + dTDP-4-acetamido-4,6-dideoxy-D-galactose  (intracellular)

719. MNXR22022_i, EC 3.1.1.1
   H2O + benzyl-6-hydroxy-2-cyclohexene-on-oyl ⇌ H(+) + benzyl alcohol + 6-hydroxy-2-cyclohexen-one-carboxylate  (intracellular)
   Genes: MetaCyc_GHY2_205_MONOMER or MetaCyc_GHY2_2124_MONOMER or MetaCyc_GHY2_2343_MONOMER

720. MNXR22021_i, EC 3.1.1.1
   H2O + salicyl-6-hydroxy-2-cyclohexene-on-oyl ⇌ H(+) + salicyl alcohol + 6-hydroxy-2-cyclohexen-one-carboxylate  (intracellular)
   Genes: MetaCyc_GHY2_205_MONOMER or MetaCyc_GHY2_2124_MONOMER or MetaCyc_GHY2_2343_MONOMER

721. RXN-14006
   S-methyl-5-thio-D-ribulose 1-phosphate(2-) ⇌ 1-methylthio-xylulose 5-phosphate: C6H11O7PS  (intracellular)

722. MNXR22237_i, EC 3.1.1.1
   H2O + an all-trans-retinyl ester ⇌ oleate + all-trans-retinol  (intracellular)
   Genes: MetaCyc_GHY2_205_MONOMER or MetaCyc_GHY2_2124_MONOMER or MetaCyc_GHY2_2343_MONOMER

723. MNXR63871_i
   ADP + single-stranded DNA + phosphate ⇌ a supercoiled duplex DNA + ATP  (intracellular)
   Genes: MetaCyc_GHY2_112_MONOMER or MetaCyc_GHY2_1204_MONOMER or MetaCyc_GHY2_1765_MONOMER or MetaCyc_GHY2_3825_MONOMER or MetaCyc_GHY2_3854_MONOMER

724. MNXR36219_i, EC 2.7.1.145
   2'-deoxynucleoside 5'-phosphate (0) + ADP ⇌ ATP + deoxyribonucleoside  (intracellular)
   Genes: MetaCyc_GHY2_2113_MONOMER

725. MNXR20475_i, EC 2.7.1.95
   H(+) + a kanamycin-3-phosphate + ADP ⇌ kanamycins + ATP  (intracellular)
   Genes: MetaCyc_GHY2_99_MONOMER or MetaCyc_GHY2_1648_MONOMER or MetaCyc_GHY2_3302_MONOMER or MetaCyc_GHY2_3496_MONOMER or MetaCyc_GHY2_3808_MONOMER

726. MNXR20312_i
   a protein with oxidized disulfide bonds ⇌ a protein with reduced sulfide groups  (intracellular)
   Genes: MetaCyc_GHY2_3125_MONOMER or MetaCyc_GHY2_3807_MONOMER

727. MNXR56429_i, EC 3.1.3.3
   H(+) + serine zwitterion + phosphate ⇌ H(+) + O-phosphonatooxyserine(2-) + H2O  (intracellular)
   Genes: MetaCyc_GHY2_2978_MONOMER

728. MNXR62606_i, EC 3.1.1.29
   H2O + Asn-tRNA(Asn) ⇌ 2 H(+) + L-asparagine zwitterion + tRNA(Asn)  (intracellular)
   Genes: MetaCyc_GHY2_2952_MONOMER

729. MNXR61873_i, EC 3.1.1.29
   H2O + N-substituted aminoacyl-tRNA ⇌ an N-substituted amino acid + polynucleotide  (intracellular)
   Genes: MetaCyc_GHY2_2952_MONOMER

730. L-Leucyl-tRNA:protein leucyltransferase (MNXR59540_i), EC 2.3.2.6
   Leu-tRNA(Leu) + protein polypeptide chain ⇌ L-leucyl-protein + polynucleotide  (intracellular)
   Genes: MetaCyc_GHY2_2050_MONOMER

731. MNXR2850_i, EC 5.3.1.12
   D-galacturonate ⇌ D-tagaturonate  (intracellular)

732. MNXR9193_i, EC 5.4.99.28
   a tRNA pseudouridine32 ⇌ a tRNA uridine32  (intracellular)
   Genes: MetaCyc_GHY2_834_MONOMER or MetaCyc_GHY2_989_MONOMER or MetaCyc_GHY2_2058_MONOMER

733. MNXR9197_i, EC 5.4.99.20
   a 23S rRNA pseudouridine2457 ⇌ a 23S rRNA uridine2457  (intracellular)
   Genes: MetaCyc_GHY2_834_MONOMER or MetaCyc_GHY2_2058_MONOMER

734. MNXR61838_i, EC 5.99.1.3
   ATP + double-stranded DNA ⇌ a negatively supercoiled DNA + ADP + phosphate  (intracellular)
   Genes: MetaCyc_GHY2_4_MONOMER or MetaCyc_GHY2_2009_MONOMER or MetaCyc_GHY2_3414_MONOMER or MetaCyc_GHY2_3416_MONOMER

735. MNXR20040_i, EC 5.99.1.2
   a negatively supercoiled DNA ⇌ a relaxed DNA  (intracellular)
   Genes: MetaCyc_GHY2_1710_MONOMER or MetaCyc_GHY2_2615_MONOMER

736. MNXR21745_i, EC 5.4.99.24
   a 23S rRNA pseudouridine955/2504/2580 ⇌ a 23S rRNA uridine955/2504/2580  (intracellular)
   Genes: MetaCyc_GHY2_834_MONOMER or MetaCyc_GHY2_1433_MONOMER or MetaCyc_GHY2_2058_MONOMER

737. MNXR9198_i, EC 5.4.99.21
   a 23S rRNA pseudouridine2604 ⇌ a uridine2604 in 23S rRNA  (intracellular)
   Genes: MetaCyc_GHY2_834_MONOMER or MetaCyc_GHY2_2058_MONOMER

738. MNXR21744_i, EC 5.4.99.23
   a 23S rRNA pseudouridine1911/1915/1917 ⇌ a 23S rRNA uridine1911/1915/1917  (intracellular)
   Genes: MetaCyc_GHY2_834_MONOMER or MetaCyc_GHY2_2058_MONOMER

739. MNXR61929_i, EC 4.1.99.3
   cyclobutadipyrimidine ⇌ DNA-Adjacent-Pyrimidines  (intracellular)
   Genes: MetaCyc_GHY2_1527_MONOMER or MetaCyc_GHY2_2089_MONOMER or MetaCyc_GHY2_2090_MONOMER

740. MNXR2316_i, EC 6.3.3.2
   (6R)-5,10-methenyltetrahydrofolate + ADP + phosphate ⇌ (6S)-5-formyltetrahydrofolate(2-) + ATP  (intracellular)
   Genes: MetaCyc_GHY2_655_MONOMER

741. MNXR19655_i, EC 3.1.22.4
   DNA combined with exogenous DNA to form a recombinational junction ⇌ resolution of recombinational junction formation of two intact strands  (intracellular)
   Genes: MetaCyc_GHY2_3058_MONOMER or MetaCyc_GHY2_2073_MONOMER

742. MNXR56026_i, EC 6.3.2.-
   H(+) + UDP-N-acetylmuramoyl-L-alanyl-D-gamma-glutamyl-meso-2,6-diaminoheptanedioate(4-) + ADP + phosphate ⇌ ATP + UDP-N-acetyl-alpha-D-muramate + L-Ala-D-Glu-meso-A2pm  (intracellular)
   Genes: MetaCyc_GHY2_610_MONOMER

743. MNXR37344_i, EC 3.1.3.25
   H2O + myo-inositol monophosphate ⇌ myo-inositol + phosphate  (intracellular)
   Genes: MetaCyc_GHY2_2883_MONOMER

744. MNXR58022_i, EC 3.1.3.25
   H2O + 1D-myo-inositol 6-phosphate(2-) ⇌ myo-inositol + phosphate  (intracellular)

745. MNXR62244_i, EC 3.1.3.25
   myo-inositol + phosphate ⇌ 1D-myo-inositol (5)-monophosphate + H2O  (intracellular)

746. MNXR63326_i
   H2O + 1D-myo-inositol (2) monophosphate ⇌ myo-inositol + phosphate  (intracellular)

747. MNXR19906_i, EC 3.4.21.88
   cleaved repressor LexA ⇌ repressor LexA  (intracellular)
   Genes: MetaCyc_GHY2_188_MONOMER

748. MNXR20567_i, EC 2.7.1.59
   H(+) + N-acetyl-D-glucosamine 6-phosphate + ADP ⇌ N-acetyl-beta-D-glucosamine + ATP  (intracellular)
   Genes: MetaCyc_GHY2_1158_MONOMER

749. MNXR24139_i, EC 3.2.2.23
   an AP(apurinic or apyrimidinic) site created by glycosylic bond cleavage ⇌ a damaged DNA (purine or pyrimidine)  (intracellular)
   Genes: MetaCyc_GHY2_141_MONOMER

750. MNXR21736_i, EC 1.11.1.19
   4 H(+) + phthalate(2-) + 2,2'-disulfonyl azobenzene + 3-[(4-amino-6-chloro-1,3,5-triazin-2-yl)amino]benzenesulfonate ⇌ Reactive Blue 5 + hydrogen peroxide  (intracellular)
   Genes: MetaCyc_GHY2_3514_MONOMER

751. MNXR24217_i, EC 3.2.1.-
   a peptidoglycan polymer ⇌ a peptidoglycan polymer with GlcNAc end + a peptidoglycan polymer with 1,6-anhydromuropeptide end  (intracellular)
   Genes: MetaCyc_GHY2_855_MONOMER or MetaCyc_GHY2_1778_MONOMER

752. MNXR20037_i, EC 5.3.3.14
   a cis-Δ3-decenoyl-[acp] ⇌ a trans-Δ2-decenoyl-[acp]  (intracellular)

753. D-glycero-beta-D-manno-heptose-7-phosphate aldose-ketose-isomerase (MNXR19002_i), EC 5.3.1.28
   sedoheptulose 7-phosphate(2-) ⇌ D-glycero-D-manno-heptose 7-phosphate  (intracellular)
   Genes: MetaCyc_GHY2_351_MONOMER

754. MNXR24134_i
   selenophosphate + tRNA containing 5-methylaminomethyl-2-thiouridylate ⇌ tRNA containing 5-methylaminomethyl-2-selenouridine + unknown  (intracellular)
   Genes: MetaCyc_GHY2_232_MONOMER

755. MNXR61477_i, EC 3.8.1.10, 3.8.1.2
   H2O + an (S)-2-haloacid ⇌ (R)-2-hydroxyacid + halide  (intracellular)
   Genes: MetaCyc_GHY2_413_MONOMER or MetaCyc_GHY2_1601_MONOMER

756. MNXR63873_i, EC 2.7.7.-
   single-stranded DNA ⇌ a short RNA Segment  (intracellular)
   Genes: MetaCyc_GHY2_3405_MONOMER

757. MNXR20822_i, EC 2.3.1.-
   a (R)-3-hydroxycerotoyl-[acp] ⇌ a trans-hexacos-2-enoyl-[acp] + H2O  (intracellular)

758. MNXR62226_i, EC 4.1.2.25
   glycolaldehyde + 2-amino-6-(hydroxymethyl)-7,8-dihydropteridin-4-ol ⇌ 7,8-dihydromonapterin  (intracellular)
   Genes: MetaCyc_GHY2_2660_MONOMER or MetaCyc_GHY2_3400_MONOMER

759. MNXR24216_i, EC 3.2.2.20
   3-methyladenine + a DNA containing a purinic site ⇌ a DNA with alkylated adenine + H2O  (intracellular)
   Genes: MetaCyc_GHY2_8_MONOMER

760. MNXR24190_i, EC 6.5.1.-
   a 3' half-tRNA molecule with a hydroxyl on its 5' end ⇌ a ligated tRNA  (intracellular)
   Genes: MetaCyc_GHY2_3340_MONOMER

761. beta-Lactamhydrolase (MNXR37040_i), EC 3.5.2.6
   beta-lactam + H2O ⇌ a substituted β-amino acid  (intracellular)
   Genes: MetaCyc_GHY2_1396_MONOMER or MetaCyc_GHY2_1397_MONOMER or MetaCyc_GHY2_1507_MONOMER or MetaCyc_GHY2_2590_MONOMER or MetaCyc_GHY2_2930_MONOMER or MetaCyc_GHY2_3204_MONOMER or MetaCyc_GHY2_3309_MONOMER

762. MNXR37688_i, EC 6.2.1.26
   ADP + phosphate + 4-(2'-carboxyphenyl)-4-oxobutyryl-CoA ⇌ CoA + 2-succinatobenzoate + ATP  (intracellular)
   Genes: MetaCyc_GHY2_46_MONOMER

763. MNXR22480_i, EC 3.2.1.1
   H2O + a long-linear glucan ⇌ a short glucan  (intracellular)
   Genes: MetaCyc_GHY2_1140_MONOMER or MetaCyc_GHY2_1143_MONOMER or MetaCyc_GHY2_1149_MONOMER or MetaCyc_GHY2_3290_MONOMER

764. MNXR22478_i, EC 3.2.1.1
   starch + H2O ⇌ a large-branched glucan  (intracellular)
   Genes: MetaCyc_GHY2_1140_MONOMER or MetaCyc_GHY2_1143_MONOMER or MetaCyc_GHY2_1149_MONOMER or MetaCyc_GHY2_3290_MONOMER

765. MNXR24096_i, EC 1.14.13.105
   H(+) + 3-isopropenyl-6-oxoheptanoate ⇌ 7-hydroxy-4-isopropenyl-7-methyloxepan-2-one  (intracellular)

766. MNXR20792_i
   (S)-4,5-dihydroxypentane-2,3-dione ⇌ (2S,4S)-2-methyl-2,4-dihydroxydihydrofuran-3-one  (intracellular)

767. MNXR20794_i
   H2O + (2S,4S)-2-methyl-2,4-dihydroxydihydrofuran-3-one ⇌ (2S,4S)-2-methyl-2,3,3,4-tetrahydroxytetrahydrofuran  (intracellular)

768. MNXR63184_i
   2-acylglycerol ⇌ a monoacylglycerol  (intracellular)

769. MNXR62124_i
   (S)-4,5-dihydroxypentane-2,3-dione ⇌ (2R,4S)-2-methyl-2,4-dihydroxydihydrofuran-3-one  (intracellular)

770. MNXR62125_i
   H2O + (2R,4S)-2-methyl-2,4-dihydroxydihydrofuran-3-one ⇌ (2R,4S)-2-methyltetrahydrofuran-2,3,3,4-tetrol  (intracellular)

771. MNXR55552_i, EC 2.7.6.5
   H(+) + guanosine 3',5'-bis(diphosphate) + AMP ⇌ ATP + GDP(2-)  (intracellular)
   Genes: MetaCyc_GHY2_115_MONOMER or MetaCyc_GHY2_880_MONOMER

772. MNXR63988_i, EC 1.17.4.-
   H2O + dGDP + an oxidized NrdH glutaredoxin-like protein ⇌ GDP(2-) + a reduced NrdH glutaredoxin-like protein  (intracellular)

773. MNXR63987_i, EC 1.17.4.-
   H2O + dADP + an oxidized NrdH glutaredoxin-like protein ⇌ ADP + a reduced NrdH glutaredoxin-like protein  (intracellular)

774. MNXR62119_i, EC 1.17.4.-
   CDP + an oxidized NrdH glutaredoxin-like protein ⇌ H2O + dCDP + a reduced NrdH glutaredoxin-like protein  (intracellular)

775. MNXR63986_i, EC 1.17.4.-
   UDP + a reduced NrdH glutaredoxin-like protein ⇌ H2O + dUDP + an oxidized NrdH glutaredoxin-like protein  (intracellular)

776. MNXR22398_i
   2,3-diketogulonate ⇌ 2-carboxy-L-xylonolactone  (intracellular)

777. MNXR22399_i
   H2O + 2-carboxy-L-xylonolactone ⇌ H(+) + 2-carboxy-L-threo-pentonate  (intracellular)

778. MNXR22400_i
   cyclic- 3,4-O-oxalyl-L-threonate ⇌ cyclic-2,3-O-oxalyl-L-threonate  (intracellular)

779. MNXR62919_i, EC 3.1.3.27
   H2O + phosphatidylglycerophosphate (1-octadecenoyl(9Z), 2-palmitoyl) ⇌ phosphate + 1-18:1-2-16:0-phosphatidylglycerol  (intracellular)
   Genes: MetaCyc_GHY2_875_MONOMER

780. MNXR19964_i, EC 3.5.1.98
   N(6)-acetyl-L-lysine zwitterion + a deacetylated histone ⇌ an acetylated histone  (intracellular)
   Genes: MetaCyc_GHY2_1200_MONOMER

781. MNXR62102_i, EC 2.5.1.17
   ATP + cob(I)yrinate a,c-diamide ⇌ adenosylcob(III)yrinate a,c-diamide + triphosphate(4-)  (intracellular)
   Genes: MetaCyc_GHY2_729_MONOMER or MetaCyc_GHY2_3145_MONOMER

782. MNXR24544_i, EC 2.3.1.-
   a (R)-3-hydroxylignoceroyl-[acp] ⇌ a trans-tetracos-2-enoyl-[acp] + H2O  (intracellular)

783. MNXR24494_i, EC 2.3.1.-
   a (R)-3-hydroxyarachidoyl-[acp] ⇌ a trans-eicos-2-enoyl-[acp] + H2O  (intracellular)

784. MNXR9196_i, EC 5.4.99.19
   a 16S rRNA pseudouridine516 ⇌ a 16S rRNA uridine516  (intracellular)
   Genes: MetaCyc_GHY2_3184_MONOMER or MetaCyc_GHY2_3214_MONOMER

785. MNXR20666_i, EC 3.1.3.48
   H2O + a protein-L-tyrosine phosphate ⇌ a [protein]-L-tyrosine + phosphate  (intracellular)
   Genes: MetaCyc_GHY2_411_MONOMER or MetaCyc_GHY2_1431_MONOMER or MetaCyc_GHY2_3193_MONOMER

786. MNXR62415_i, EC 3.2.1.52
   H2O + an N-acetyl-D-galactosalaminyl-[glycoprotein] ⇌ Polysaccharide + N-acetyl-beta-D-galactosamine  (intracellular)
   Genes: MetaCyc_GHY2_2610_MONOMER or MetaCyc_GHY2_3051_MONOMER

787. MNXR61712_i, EC 3.2.1.52
   an N-acetyl-β-D-hexosaminide + H2O ⇌ an N-acetyl-β-D-hexosamine + A  (intracellular)
   Genes: MetaCyc_GHY2_2610_MONOMER or MetaCyc_GHY2_3051_MONOMER

788. MNXR19648_i, EC 3.1.21.2
   an AP(apurinic or apyrimidinic) site created by glycosylic bond cleavage ⇌ AP site removed from DNA  (intracellular)
   Genes: MetaCyc_GHY2_803_MONOMER

789. BIOMASS_REACTION
   glycine + L-tyrosine zwitterion + L-aspartate(1-) + L-lysinium(1+) + L-threonine zwitterion + L-isoleucine zwitterion + L-leucine zwitterion + L-valine zwitterion + L-argininium(1+) + L-asparagine zwitterion + glutamate(1-) + L-glutamine zwitterion + L-proline + L-histidine zwitterion + L-alanine zwitterion + L-serine + L-cysteine zwitterion + L-methionine zwitterion + L-phenylalanine + L-tryptophan zwitterion + AMP + GMP(3-) + CMP + UMP(2-) + dAMP + dGMP(2-) + dCMP(2-) + dTMP + glycogen + ATP → ADP + phosphate + biomass  (biomass)

790. MNXR62024_i, EC 1.3.8.-
   H(+) + isobutyryl-CoA + FAD ⇌ H(+) + FADH2 + methylacrylyl-CoA  (intracellular)
   Genes: MetaCyc_GHY2_1065_MONOMER

791. MNXR20019_i, EC 4.2.2.2
   a pectate ⇌ a pectate + a pectate oligosaccharide with 4-(4-deoxy-α-D-galact-4-enuronosyl)-D-galacturonate end  (intracellular)
   Genes: MetaCyc_GHY2_3042_MONOMER

792. MNXR20651_i, EC 2.7.4.1
   ATP + long chain polyphosphate ⇌ long chain polyphosphate + ADP  (intracellular)
   Genes: MetaCyc_GHY2_2913_MONOMER

793. MNXR20759_i, EC 5.3.2.5
   H(+) + 5-(methylsulfanyl)-2,3-dioxopentyl phosphate(2-) ⇌ 5-(methylsulfanyl)-2,3-dioxopentyl phosphate(2-)  (intracellular)
   Genes: MetaCyc_GHY2_3917_MONOMER

794. MNXR61880_i, EC 2.3.2.8
   protein polypeptide chain + Arg-tRNA(Arg) ⇌ tRNA(Arg) + a [protein]-L-arginine  (intracellular)
   Genes: MetaCyc_GHY2_2051_MONOMER

795. MNXR19827_i, EC 3.4.11.-, 3.4.11.2, 3.4.21.-
   polypeptide ⇌ 2 polypeptide  (intracellular)
   Genes: MetaCyc_GHY2_1933_MONOMER

796. ATP:protein phosphotransferase (MNXR59119_i), EC 2.7.1.13, 2.7.11.1, 2.7.11.10, 2.7.11.11, 2.7.11.12, 2.7.11.13, 2.7.11.17, 2.7.11.21, 2.7.11.22, 2.7.11.24, 2.7.11.25, 2.7.11.30, 2.7.11.8, 2.7.11.9, 2.7.12.1, 2.7.12.2
   ATP + protein polypeptide chain ⇌ a phosphoprotein + ADP  (intracellular)
   Genes: MetaCyc_GHY2_1787_MONOMER or MetaCyc_GHY2_1874_MONOMER or MetaCyc_GHY2_1884_MONOMER or MetaCyc_GHY2_3474_MONOMER

797. Phosphoprotein phosphohydrolase (MNXR59120_i), EC 3.1.3.16
   H2O + a phosphoprotein ⇌ protein polypeptide chain + phosphate  (intracellular)
   Genes: MetaCyc_GHY2_411_MONOMER or MetaCyc_GHY2_3193_MONOMER

798. MNXR24798_i, EC 2.7.8.12
   a prenyl-P-P-GlcNAc-ManNAc-P-Gro-(P-Gro)n + CDP-glycerol(2-) ⇌ a prenyl-P-P-GlcNAc-ManNAc-P-Gro-(P-Gro)n + CMP  (intracellular)
   Genes: MetaCyc_GHY2_148_MONOMER

799. MNXR5103_i, EC 2.7.1.89
   H(+) + thiamine(1+) monophosphate(2-) + ADP ⇌ ATP + thiamine(1+)  (intracellular)